One subsystem of Lactobacillus ruminis strain PEL66 (Tjmoutinho/Lactobacillus), a genome-scale metabolic model of Ligilactobacillus ruminis: 4 reactions and 3 genes.
The model file names no subsystems; reactions are grouped by the subsystem or pathway that their identifiers have in BiGG, VMH, KEGG or MetaCyc, so a group may be only a fragment of its pathway.

1. rxn04779, EC 3.5.4.-
   H2O + H+ + Cyromazine ⇌ NH3 + N-Cyclopropylammeline  (cytosol)
   Genes: 1623_._16_._peg_._770

2. rxn04780, EC 3.5.4.-
   H2O + H+ + N-Cyclopropylammeline ⇌ NH3 + N-Cyclopropylammelide  (cytosol)
   Genes: 1623_._16_._peg_._770

3. rxn04781, EC 3.5.4.-
   H2O + H+ + N-Cyclopropylammelide ⇌ Cyanuric acid + Cyclopropylamine  (cytosol)
   Genes: 1623_._16_._peg_._770

4. biuret amidohydrolase, EC 3.5.1.84
   H2O + Biuret ⇌ NH3 + Allophanate  (cytosol)
   Genes: 1623_._16_._peg_._1062 or 1623_._16_._peg_._757

Subsystem: Atrazine degradation